1496.2548.PATRIC.KEGGprot.bhi (csbl/cdifficile_diet_interactions): Thiamine metabolism
Organism: an organism or community that the file does not name
9 reactions and 16 genes.
The model file names no subsystems; reactions are grouped by the subsystem or pathway that their identifiers have in BiGG, VMH, KEGG or MetaCyc, so a group may be only a fragment of its pathway.
Gene identifiers with a prefix, such as cdf:CD630_15990, appear to be sequence matches in KEGG and can belong to other species.

- Toxopyrimidine + ATP ⇌ ADP + H+ + 4-Amino-5-phosphomethyl-2-methylpyrimidine in the cytosol. Hydroxymethylpyrimidine Kinase (Phosphorylating) (EC 2.7.1.49), encoded by cdf:CD630_15990.
- 4-Amino-5-phosphomethyl-2-methylpyrimidine + ATP ⇌ ADP + 4-Amino-2-methyl-5-diphosphomethylpyrimidine in the cytosol. Hydroxymethylpyrimidine Phosphokinase (EC 2.7.4.7), encoded by cdf:CD630_15990.
- 4-Methyl-5--2-phosphoethyl-thiazole + 4-Amino-2-methyl-5-diphosphomethylpyrimidine + H+ ⇌ PPi + Thiamine phosphate in the cytosol. Tmp-Ppase (EC 2.5.1.3), encoded by cdc:CD196_1524 or pbj:VN24_01925 or cdf:CD630_17060.
- Thiamine phosphate + H2O → Phosphate + H+ + Thiamin in the cytosol. Rxnqt-4191.D (EC 3.1.3.-, 3.1.3.100, 3.1.3.2), encoded by psuu:Psuf_007680 or cdc:CD196_3166 or llm:llmg_1854 or cdf:CD630_25760 or ddh:Desde_2778.
- Thiamin + ATP ⇌ TPP + AMP + H+ in the cytosol. Thiamine Pyrophosphokinase (EC 2.7.6.2), encoded by jpo:G7058_02120 or cdc:CD196_2413.
- H2O + TPP ⇌ Phosphate + H+ + Thiamine phosphate in the cytosol. Thiamin Diphosphate Phosphohydrolase (EC 3.6.1.15), encoded by psuu:Psuf_007680 or cdc:CD196_3166 or cdf:CD630_25760 or ddh:Desde_2778.
- 4-Methyl-5--2-hydroxyethyl-thiazole + ATP ⇌ ADP + H+ + 4-Methyl-5--2-phosphoethyl-thiazole in the cytosol. Hydroxyethylthiazole Kinase (EC 2.7.1.50), encoded by bmet:BMMGA3_07545 or cdc:CD196_1523 or beo:BEH_07000.
- (2R,5Z)-4-methyl-5-[2-(phosphonatooxy)ethylidene]-2,5-dihydro-1,3-thiazole-2-carboxylate → 2-(2-Carboxy-4-methylthiazol-5-yl)ethyl phosphate in the cytosol. 2-(2-carboxy-4-methylthiazol-5-yl)ethyl phosphate isomerase (EC 5.3.99.10), encoded by bthi:BTK_04255.
- Pyruvate + H+ + Glyceraldehyde3-phosphate → CO2 + 1-deoxy-D-xylulose5-phosphate in the cytosol. 1-Deoxy-D-Xylulose-5-Phosphate Synthase (EC 2.2.1.7), encoded by cdc:CD196_1067.

Genes: jpo:G7058_02120, cdc:CD196_2413, psuu:Psuf_007680, cdc:CD196_3166, llm:llmg_1854, cdf:CD630_25760, ddh:Desde_2778, cdc:CD196_1524, pbj:VN24_01925, cdf:CD630_17060, cdf:CD630_15990, bmet:BMMGA3_07545, cdc:CD196_1523, beo:BEH_07000, bthi:BTK_04255, cdc:CD196_1067